Reactions with no subsystem in Anaerotruncus sp. G3(2012) (part 11 of 12)
Subsystem of communityA_1235835_3_modelXA_1156417_3_model (LuisSoares/MMinte), a genome-scale metabolic model of Anaerotruncus sp. G3(2012). It holds 1924 reactions and 1400 genes.

- Chorismate -> Pyruvate + 4 Hydroxybenzoate in the cytosol_0. chorismate pyruvate lyase 4 hydroxybenzoate forming, encoded by unknown gene.
- H + 4 Hydroxybenzoate <-> CO2 + Phenol in the cytosol_0. 4 hydroxybenzoate carboxy lyase phenol forming, encoded by (fig|1156417.3.peg.1343) or RefSeq.1156417.3.AZTB01000030.CDS.2510.3154.fwd.
- Chorismate -> Isochorismate in the cytosol_0. chorismate hydroxymutase, encoded by unknown gene.
- H2O + Isochorismate -> Pyruvate + 2 3 Dihydroxy 2 3 dihydrobenzoate in the cytosol_0. Isochorismate pyruvate hydrolase, encoded by fig|1156417.3.peg.915.
- Isochorismate -> Pyruvate + SALC in the cytosol_0. isochorismate pyruvate lyase salicylate forming, encoded by (fig|1156417.3.peg.1357) or (fig|1156417.3.peg.1356).
- H2O + NAD + Salicylaldehyde <-> NADH + 2 H + SALC in the cytosol_0. salicylaldehyde NAD oxidoreductase, encoded by (fig|1156417.3.peg.2248) or RefSeq.1156417.3.AZTB01000086.CDS.2378.3370.fwd.
- ITP + Cytidine <-> CMP + H + IDP in the cytosol_0. ITP cytidine 5 phosphotransferase, encoded by RefSeq.1156417.3.AZTB01000068.CDS.6977.7633.rev or (fig|1156417.3.peg.2096).
- NAD + TTP <-> NADP + H + dTDP in the cytosol_0. NAD kinase dTTP, encoded by fig|1156417.3.peg.841.
- TTP + Cytidine <-> CMP + H + dTDP in the cytosol_0. dTTP cytidine 5 phosphotransferase, encoded by fig|1156417.3.peg.83.
- ATP + H + dTMP <-> ADP + dTDP in the cytosol_0. ATP dTMP phosphotransferase, encoded by (fig|1156417.3.peg.764) or RefSeq.1156417.3.AZTB01000012.CDS.32795.33439.rev.
- H2O + NADP + meso 2 6 Diaminopimelate <-> NADPH + NH3 + H + L 2 Amino 6 oxopimelate in the cytosol_0. meso 2 6 diaminoheptanedioate NADP oxidoreductase deaminating, encoded by RefSeq_._1156417_._3_._AZTB01000004_._CDS_._57039_._58292_._fwd.
- L 2 Amino 6 oxopimelate <-> H2O + H + tetrahydrodipicolinate in the cytosol_0. R04336, encoded by unknown gene.
- L Serine -> NH3 + Pyruvate in the cytosol_0. L serine ammonia lyase, encoded by (fig|1156417.3.peg.848) and (fig|1156417.3.peg.847).
- L Serine + Indoleglycerol phosphate -> H2O + L Tryptophan + Glyceraldehyde3 phosphate in the cytosol_0. L serine hydro lyase adding 1 C indol 3 ylglycerol 3 phosphate L tryptophan and glyceraldehyde 3 phosphate forming, encoded by fig|1156417.3.peg.1813.
- H2O + IMP <-> FAICAR in the cytosol_0. IMP 1 2 hydrolase decyclizing, encoded by (fig|1156417.3.peg.1673) and (RefSeq.1156417.3.AZTB01000043.CDS.9118.10653.fwd or (fig|1156417.3.peg.1673)).
- H2O + IMP -> Phosphate + Inosine in the cytosol_0. Inosine 5 monophosphate phosphohydrolase, encoded by fig|1156417.3.peg.1123.
- H2O + alpha Ribazole 5 phosphate -> Phosphate + alpha Ribazole in the cytosol_0. R04594, encoded by fig|1156417.3.peg.1465.
- NADPH + H + 4 methyl 3 oxo pentanoyl ACP <-> NADP + 4 methyl 3 hydroxy pentanoyl ACP in the cytosol_0. 4 methyl 3 oxo pentanoyl ACP NADP oxidoreductase, encoded by (fig|1156417.3.peg.481) or (fig|1156417.3.peg.80).
- NADPH + H + 4 methyl 3 oxo hexanoyl ACP <-> NADP + 4 methyl 3 hydroxy hexanoyl ACP in the cytosol_0. 4 methyl 3 oxo hexanoyl ACP NADP oxidoreductase, encoded by (fig|1156417.3.peg.481) or (fig|1156417.3.peg.80).
- 4 methyl 3 hydroxy hexanoyl ACP -> H2O + 4 methyl trans hex 2 enoyl ACP in the cytosol_0. 4 methyl 3 hydroxy hexanoyl ACP hydro lyase, encoded by unknown gene.
- NADPH + H + 4 methyl trans hex 2 enoyl ACP -> NADP + 4 methyl hexanoyl ACP in the cytosol_0. 4 methyl trans hex 2 enoyl ACP NADP oxidoreductase A specific, encoded by unknown gene.
- H2O + Maltose -> 2 D Glucose in the cytosol_0. maltose glucohydrolase, encoded by (fig|1156417.3.peg.1309) or ((fig|1156417.3.peg.2118) or RefSeq.1156417.3.AZTB01000070.CDS.4289.6934.rev).
- Phosphate + TRHL <-> D Glucose + beta D Glucose 1 phosphate in the cytosol_0. alpha alpha Trehalose orthophosphate beta D glucosyltransferase, encoded by unknown gene and ((fig|1156417.3.peg.1159) or RefSeq.1156417.3.AZTB01000023.CDS.25788.28094.fwd).
- Phosphate + Maltose <-> D Glucose + beta D Glucose 1 phosphate in the cytosol_0. Maltose phosphate 1 beta D glucosyltransferase, encoded by unknown gene and ((fig|1156417.3.peg.1159) or RefSeq.1156417.3.AZTB01000023.CDS.25788.28094.fwd).
- D Glucose <-> D Fructose in the cytosol_0. D glucose aldose ketose isomerase, encoded by RefSeq.1156417.3.AZTB01000016.CDS.15260.16606.fwd or (fig|1156417.3.peg.910).
- ATP + D Fructose <-> ADP + H + D fructose 1 phosphate in the cytosol_0. ATP D fructose 1 phosphotransferase, encoded by RefSeq_._1156417_._3_._AZTB01000019_._CDS_._3605_._4372_._rev.
- H2O + TRHL <-> 2 D Glucose in the cytosol_0. alpha alpha trehalose glucohydrolase, encoded by fig|1156417.3.peg.1870.
- UDP apiose + Cosmetin <-> UDP + Apiin in the cytosol_0. UDP apiose apigenin 7 O beta D glucoside 2 O beta D apiofuranosyltransferase, encoded by fig|1156417.3.peg.148.
- L Lysine + H -> CO2 + Cadaverine in the cytosol_0. L lysine carboxy lyase cadaverine forming, encoded by (fig|1156417.3.peg.2270) or RefSeq.1156417.3.AZTB01000090.CDS__SBML_DOT6SBML_DOT__1511.fwd.
- H2O + NAD + trans 2 Methyl 5 isopropylhexa 2 5 dienal <-> NADH + 2 H + trans 2 Methyl 5 isopropylhexa 2 5 dienoic acid in the cytosol_0. trans 2 Methyl 5 isopropylhexa 2 5 dienal dehydrogenase, encoded by (fig|1156417.3.peg.2248) or RefSeq.1156417.3.AZTB01000086.CDS.2378.3370.fwd.
- -> DNA replication in the cytosol_0. DNA replication, encoded by ((fig|1156417.3.peg.1628) or RefSeq.1156417.3.AZTB01000041.CDS.1757.4192.rev) and ((fig|1156417.3.peg.1629) or RefSeq.1156417.3.AZTB01000041.CDS.4229.6139.rev) and ((fig|1156417.3.peg.1553) or RefSeq.1156417.3.AZTB01000012.CDS.13937.14473.rev or RefSeq.1156417.3.AZTB01000037.CDS.22240.24072.fwd) and unknown genes and (RefSeq.1156417.3.AZTB01000002.CDS.32393.33430.fwd or (fig|1156417.3.peg.185)) and ((fig|1156417.3.peg.801) or (fig|1156417.3.peg.959)) and (fig|1156417.3.peg.894) and (RefSeq.1156417.3.AZTB01000044.CDS.296.712.rev or (fig|1156417.3.peg.1688) or RefSeq.1156417.3.AZTB01000052.CDS.2558.3238.rev or (fig|1156417.3.peg.1850) or RefSeq.1156417.3.AZTB01000014.CDS.37536.38009.rev) and (RefSeq.1156417.3.AZTB01000001.CDS.11318.11857.rev or (fig|1156417.3.peg.15)) and unknown gene and (RefSeq.1156417.3.AZTB01000012.CDS.31010.31993.rev or (fig|1156417.3.peg.761)) and (fig|1156417.3.peg.16) and unknown gene and ((fig|1156417.3.peg.878) or RefSeq.1156417.3.AZTB01000015.CDS.21420.23504.rev) and (fig|1156417.3.peg.1634) and (fig|1156417.3.peg.707) and (fig|1156417.3.peg.2343) and (fig|1156417.3.peg.1633) and (fig|1156417.3.peg.448) and (fig|1156417.3.peg.1032) and unknown genes.
- O2 + 2 PHC 4 O glucoside <-> 2 H2O + 2 Aureusidin 6 O glucoside in the cytosol_0. 2 3 4 4 6 peptahydroxychalcone 4 O glucoside oxygen oxidoreductase, encoded by RefSeq_._1156417_._3_._AZTB01000031_._CDS_._16274_._17455_._rev or RefSeq_._1156417_._3_._AZTB01000031_._CDS_._19099_._19332_._rev or RefSeq_._1156417_._3_._AZTB01000031_._CDS_._17467_._19005_._rev.
- O2 + THC 4 glucoside <-> H2O + Aureusidin 6 O glucoside in the cytosol_0. 2 4 4 6 tetrahydroxychalcone 4 O glucoside oxygen oxidoreductase, encoded by RefSeq_._1156417_._3_._AZTB01000031_._CDS_._16274_._17455_._rev or RefSeq_._1156417_._3_._AZTB01000031_._CDS_._19099_._19332_._rev or RefSeq_._1156417_._3_._AZTB01000031_._CDS_._17467_._19005_._rev.
- R 3 Hydroxybutanoyl CoA <-> H2O + Crotonyl CoA in the cytosol_0. 3R 3 Hydroxybutanoyl CoA hydro lyase, encoded by fig|1156417.3.peg.924.
- H2O + dCMP -> Phosphate + Deoxycytidine in the cytosol_0. 2 Deoxycytidine 5 monophosphate phosphohydrolase, encoded by fig|1156417.3.peg.1123.
- H2O + H + Deoxycytidine -> NH3 + Deoxyuridine in the cytosol_0. Deoxycytidine aminohydrolase, encoded by (RefSeq.1156417.3.AZTB01000037.CDS.13029.13439.fwd or (fig|1156417.3.peg.1543) or RefSeq.1156417.3.AZTB01000054.CDS.3998.4450.rev) or ((fig|1156417.3.peg.44) or RefSeq.1156417.3.AZTB01000024.CDS.31755.32372.rev).
- H2O + H + 2 Phenylacetamide <-> NH3 + PACT in the cytosol_0. 2 phenylacetamide amidohydrolase, encoded by fig|1156417.3.peg.1475.
- CDP glucose -> H2O + CDP 4 dehydro 6 deoxy D glucose in the cytosol_0. CDPglucose 4 6 hydro lyase, encoded by (fig|1156417.3.peg.1478) or RefSeq.1156417.3.AZTB01000035.CDS.2254.4299.rev.
- ATP + Nucleoside phosphate <-> ADP + NDP in the cytosol_0. ATP nucleoside phosphate phosphotransferase, encoded by (fig|1156417.3.peg.445) or RefSeq.1156417.3.AZTB01000006.CDS.12767.13372.fwd.
- H2O + NTP <-> Phosphate + H + NDP in the cytosol_0. NTP phosphohydrolase, encoded by RefSeq_._1156417_._3_._AZTB01000027_._CDS_._12140_._12748_._rev.
- Aminoethanol -> NH3 + Acetaldehyde in the cytosol_0. ethanolamine ammonia lyase acetaldehyde forming, encoded by (fig|1156417.3.peg.1416) or RefSeq.1156417.3.AZTB01000032.CDS.13641.15089.rev.
- H2O + 2 Hydroxy 6 oxo octa 2 4 dienoate <-> H + Propionate + Oxopent 4 enoate in the cytosol_0. 2 Hydroxy 6 oxo octa 2 4 dienoate acylhydrolase, encoded by fig|1156417.3.peg.1806.
- ATP + Propionate <-> ADP + Propionyl phosphate in the cytosol_0. ATP propanoate phosphotransferase, encoded by RefSeq.1156417.3.AZTB01000006.CDS.38916.40106.fwd or (fig|1156417.3.peg.473).
- H2O + 2 Hydroxy 6 oxo 2 aminophenyl hexa 2 4 dienoate <-> H + Anthranilate + Oxopent 4 enoate in the cytosol_0. 2 hydroxy 6 oxo 2 aminophenyl hexa 2 4 dienoate benzoylhydrolase, encoded by fig|1156417.3.peg.1806.
- H2O + 2 Hydroxy 6 oxo 6 2 carboxyphenyl hexa 2 4 dienoate <-> H + Oxopent 4 enoate + Phthalate in the cytosol_0. R07802, encoded by fig|1156417.3.peg.1806.
- H2O + 2 Hydroxy 6 oxo 7 methylocta 2 4 dienoate <-> H + Oxopent 4 enoate + Isobutyrate in the cytosol_0. 2 Hydroxy 6 oxo 7 methylocta 2 4 dienoate acylhydrolase, encoded by fig|1156417.3.peg.1806.
- ATP + H + Isobutyrate <-> ADP + 2 Methylpropionyl phosphate in the cytosol_0. ATP branched chain fatty acid 1 phosphotransferase, encoded by RefSeq_._1156417_._3_._AZTB01000032_._CDS_._27372_._28583_._rev.
- H2O + NAD + o Formylbenzoic acid <-> NADH + 2 H + Phthalate in the cytosol_0. 2 formylbenzoate NAD oxidoreductase, encoded by (fig|1156417.3.peg.2248) or RefSeq.1156417.3.AZTB01000086.CDS.2378.3370.fwd.
- H2O + PPi -> 2 Phosphate + H in the cytosol_0. diphosphate phosphohydrolase, encoded by fig|1156417.3.peg.2362.
- ATP + 1 2 Diacyl sn glycerol ditetradec 7 enoyl <-> ADP + 1 2 ditetradec 7 enoyl sn glycerol 3 phosphate in the cytosol_0. diacylglycerol kinase n C14 1, encoded by (fig|1156417.3.peg.1540) or RefSeq.1156417.3.AZTB01000014.CDS.17924.18811.rev or RefSeq.1156417.3.AZTB01000037.CDS.10553.11251.fwd.
- O2 + S 2 Hydroxyacid <-> H2O2 + 2 Oxo acid in the cytosol_0. S 2 Hydroxy acid oxygen 2 oxidoreductase, encoded by RefSeq_._1156417_._3_._AZTB01000029_._CDS_._336_._1352_._rev.
- H2O + NAD + Sinapaldehyde <-> NADH + 2 H + Sinapate in the cytosol_0. sinapoyl aldehyde NAD oxidoreductase, encoded by fig|1156417.3.peg.1807.
- H2O + NADP + Sinapaldehyde <-> NADPH + 2 H + Sinapate in the cytosol_0. sinapoyl aldehyde NADP oxidoreductase, encoded by fig|1156417.3.peg.1807.
- Maltose <-> TRHL in the cytosol_0. Maltose alpha D glucosylmutase, encoded by RefSeq.1156417.3.AZTB01000019.CDS.13773.15452.rev or RefSeq.1156417.3.AZTB01000019.CDS.13311.13712.rev or (fig|1156417.3.peg.1020).
- Peptidylproline omega180 <-> Peptidylproline omega0 in the cytosol_0. Peptidylproline cis trans isomerase, encoded by RefSeq_._1156417_._3_._AZTB01000007_._CDS_._3957_._4706_._rev.
- ATP + Shikimate <-> ADP + H + 3 phosphoshikimate in the cytosol_0. ATP shikimate 3 phosphotransferase, encoded by fig|1156417.3.peg.62.
- H2O + Guanosine 3 5 bisdiphosphate -> PPi + GDP in the cytosol_0. guanosine 3 5 bisdiphosphate 3 diphosphohydrolase, encoded by fig|1156417.3.peg.137.
- 3 NADH + 5 H + Nitrite -> 2 H2O + 3 NAD + NH3 in the cytosol_0. NIRBD RXNc, encoded by (fig|1156417.3.peg.1846) or (fig|1156417.3.peg.1847).
- D Mucic acid -> H2O + 5 Dehydro 4 deoxy D glucarate in the cytosol_0. galactarate hydro lyase 5 dehydro 4 deoxy D glucarate forming, encoded by fig|1156417.3.peg.1936.
- H2O + O2 + Paraxanthine <-> H2O2 + 1 7 Dimethyluric acid in the cytosol_0. 1 7 dimethylxanthine oxygen oxidoreductase, encoded by RefSeq_._1156417_._3_._AZTB01000023_._CDS_._20311_._22449_._rev.
- H2O + Salicin 6P -> beta D Glucose 6 phosphate + Saligenin in the cytosol_0. Salicin 6 phosphate glucohydrolase, encoded by ((fig|1156417.3.peg.2025) or (fig|1156417.3.peg.691)) or ((fig|1156417.3.peg.2025) or (fig|1156417.3.peg.691)).
- L Glutamate5 semialdehyde -> H2O + H + 1 Pyrroline 5 carboxylate in the cytosol_0. R03314, encoded by unknown gene.
- NAD + R Mandelate <-> NADH + H + Benzoylformate in the cytosol_0. R03790, encoded by (fig|1156417.3.peg.2248) or RefSeq.1156417.3.AZTB01000086.CDS.2378.3370.fwd.
- ATP + AMP + H <-> 2 ADP in the cytosol_0. ATP AMP phosphotransferase, encoded by RefSeq.1156417.3.AZTB01000008.CDS.10892.11542.fwd or (fig|1156417.3.peg.581).
- H2O + H + dCMP -> NH3 + dUMP in the cytosol_0. dCMP aminohydrolase, encoded by fig|1156417.3.peg.1885.
- 4 Coumaroyl CoA + Pelargonin <-> CoA + Pelargonidin 3 O beta D glucoside 5 O 6 coumaroyl beta D glucoside in the cytosol_0. hydroxycinnamoyl CoA anthocyanidin 3 5 diglucoside 5 O glucoside 6 O hydroxycinnamoyltransferase, encoded by fig|1156417.3.peg.931.
- H2O + L histidinol phosphate -> Phosphate + L Histidinol in the cytosol_0. L Histidinol phosphate phosphohydrolase, encoded by fig|1156417.3.peg.833.
- ATP + Volemulose <-> ADP + Sedoheptulose 1 phosphate in the cytosol_0. ATP sedoheptulose 1 phosphotransferase, encoded by RefSeq_._1156417_._3_._AZTB01000019_._CDS_._3605_._4372_._rev.
- NADH + 2 H + Riboflavin <-> NAD + Reduced riboflavin in the cytosol_0. reduced riboflavin NAD oxidoreductase, encoded by fig|1156417.3.peg.44.
- H2O + H + Cyromazine <-> NH3 + N Cyclopropylammeline in the cytosol_0. R06970, encoded by fig|1156417.3.peg.1885.
- H2O + H + N Cyclopropylammeline <-> NH3 + N Cyclopropylammelide in the cytosol_0. R06971, encoded by fig|1156417.3.peg.1885.
- H2O + H + N Cyclopropylammelide <-> Cyanuric acid + Cyclopropylamine in the cytosol_0. R06972, encoded by fig|1156417.3.peg.1885.
- H2O + NAD + Geranial <-> NADH + 2 H + Geranic acid in the cytosol_0. R08086, encoded by (fig|1156417.3.peg.2248) or RefSeq.1156417.3.AZTB01000086.CDS.2378.3370.fwd.
- H2O + gly pro L -> Glycine + L Proline in the cytosol_0. methionyl aminopeptidase, encoded by ((fig|1156417.3.peg.582) or RefSeq.1156417.3.AZTB01000008.CDS.11542.12288.fwd) or (fig|1156417.3.peg.60).
- H2O + NADP + gamma glutamyl gamma butyraldehyde -> NADPH + 2 H + gamma Glutamyl GABA in the cytosol_0. R07418, encoded by (fig|1156417.3.peg.2248) or RefSeq.1156417.3.AZTB01000086.CDS.2378.3370.fwd.
- NADP + Ergosterol <-> NADPH + H + 5 7 22 2428 Ergostatetraenol in the cytosol_0. ergosterol NADP Delta24241 oxidoreductase, encoded by RefSeq_._1156417_._3_._AZTB01000003_._CDS_._14765_._16012_._fwd.
- H2O + dGMP -> Phosphate + Deoxyguanosine in the cytosol_0. 2 Deoxyguanosine 5 monophosphate phosphohydrolase, encoded by fig|1156417.3.peg.1123.
- ATP + CoA + fa4 -> PPi + AMP + fa4coa in the cytosol_0. FACOAL150anteiso, encoded by fig|1156417.3.peg.2078.
- O2 + 2 Eriodictyol chalcone <-> 2 H2O + 2 Aureusidin in the cytosol_0. 2 3 4 4 6 pentahydroxychalcone oxygen oxidoreductase, encoded by RefSeq_._1156417_._3_._AZTB01000031_._CDS_._16274_._17455_._rev or RefSeq_._1156417_._3_._AZTB01000031_._CDS_._19099_._19332_._rev or RefSeq_._1156417_._3_._AZTB01000031_._CDS_._17467_._19005_._rev.
- O2 + Isosalipurpol <-> H2O + Aureusidin in the cytosol_0. 2 4 4 6 tetrahydroxychalcone oxygen oxidoreductase, encoded by RefSeq_._1156417_._3_._AZTB01000031_._CDS_._16274_._17455_._rev or RefSeq_._1156417_._3_._AZTB01000031_._CDS_._19099_._19332_._rev or RefSeq_._1156417_._3_._AZTB01000031_._CDS_._17467_._19005_._rev.
- O2 + PHC 4 O glucoside <-> H2O + Bracteatin 6 O glucoside in the cytosol_0. 2 3 4 4 6 peptahydroxychalcone 4 O glucoside oxygen oxidoreductase, encoded by RefSeq_._1156417_._3_._AZTB01000031_._CDS_._16274_._17455_._rev or RefSeq_._1156417_._3_._AZTB01000031_._CDS_._19099_._19332_._rev or RefSeq_._1156417_._3_._AZTB01000031_._CDS_._17467_._19005_._rev.
- H2O + L Arginine -> NH3 + Citrulline in the cytosol_0. L Arginine iminohydrolase, encoded by (RefSeq.1156417.3.AZTB01000003.CDS.51897.53138.fwd or (fig|1156417.3.peg.279)) or (RefSeq.1156417.3.AZTB01000003.CDS.51897.53138.fwd or (fig|1156417.3.peg.279)).
- L Arabinose <-> L Ribulose in the cytosol_0. L Arabinose aldose ketose isomerase, encoded by (fig|1156417.3.peg.974) or RefSeq.1156417.3.AZTB01000018.CDS.11719.12693.rev.
- ATP + 1 2 Diisopentadecanoyl sn glycerol <-> ADP + 1 2 diisopentadecanoyl sn glycerol 3 phosphate in the cytosol_0. isopentadecanoyl Diacylglycerol kinase, encoded by (fig|1156417.3.peg.1540) or RefSeq.1156417.3.AZTB01000014.CDS.17924.18811.rev or RefSeq.1156417.3.AZTB01000037.CDS.10553.11251.fwd.
- CDPparatose <-> CDPtyvelose in the cytosol_0. CDP 3 6 dideoxy D glucose 2 epimerase, encoded by (fig|1156417.3.peg.2084) or RefSeq.1156417.3.AZTB01000054.CDS.1582.2718.rev or RefSeq.1156417.3.AZTB01000067.CDS.8147.9310.rev or (fig|1156417.3.peg.1883).
- H2O + alpha Linolenoyl CoA <-> CoA + 2 H + Linolenate in the cytosol_0. R08178, encoded by RefSeq_._1156417_._3_._AZTB01000045_._CDS_._10057_._10494_._rev.
- H2O + H + Biuret <-> CO2 + NH3 + Urea in the cytosol_0. Biuret amidohydrolase, encoded by (fig|1156417.3.peg.449) or RefSeq.1156417.3.AZTB01000006.CDS.17379.17822.fwd.
- H2O + 2 H + Urea -> CO2 + 2 NH3 in the cytosol_0. Urea amidohydrolase, encoded by unknown gene.
- ATP + 1 2 Diacyl sn glycerol dioctadec 11 enoyl <-> ADP + 1 2 dioctadec 11 enoyl sn glycerol 3 phosphate in the cytosol_0. diacylglycerol kinase n C18 1, encoded by (fig|1156417.3.peg.1540) or RefSeq.1156417.3.AZTB01000014.CDS.17924.18811.rev or RefSeq.1156417.3.AZTB01000037.CDS.10553.11251.fwd.
- ATP + 1 2 Diacyl sn glycerol dihexadecanoyl <-> ADP + 1 2 dihexadecanoyl sn glycerol 3 phosphate in the cytosol_0. diacylglycerol kinase n C16 0, encoded by (fig|1156417.3.peg.1540) or RefSeq.1156417.3.AZTB01000014.CDS.17924.18811.rev or RefSeq.1156417.3.AZTB01000037.CDS.10553.11251.fwd.
- Caffeoyl CoA + Cyanin <-> CoA + Cyanidin 3 glucoside 5 caffeoylglucoside in the cytosol_0. hydroxycinnamoyl CoA anthocyanidin 3 5 diglucoside 5 O glucoside 6 O hydroxycinnamoyltransferase, encoded by fig|1156417.3.peg.931.
- H2O + 5Z 8Z 11Z 14Z 17Z Icosapentaenoyl CoA <-> CoA + 2 H + Eicosapentaenoic acid in the cytosol_0. R08179, encoded by RefSeq_._1156417_._3_._AZTB01000045_._CDS_._10057_._10494_._rev.
- ATP + Riboflavin <-> ADP + FMN + H in the cytosol_0. ATP riboflavin 5 phosphotransferase, encoded by (fig|1156417.3.peg.810) and (fig|1156417.3.peg.810).
- ATP + FMN -> PPi + FAD in the cytosol_0. ATP FMN adenylyltransferase, encoded by (fig|1156417.3.peg.810) and (fig|1156417.3.peg.810).
- ATP + NH3 + Undecaprenyl diphospho N acetylmuramoyl N acetylglucosamine L alanyl D glutamyl L lysyl D alanyl D alanine -> ADP + Phosphate + H + Undecaprenyl diphospho N acetylmuramoyl N acetylglucosamine L alanyl D glutaminyl L lysyl D alanyl D alanine in the cytosol_0. Undecaprenyl diphospho N acetylmuramoyl N acetylglucosamine, encoded by (fig|1156417.3.peg.1839) or (fig|1156417.3.peg.1125).
- 2 5 Aminolevulinate -> 2 H2O + H + Porphobilinogen in the cytosol_0. 5 aminolevulinate hydro lyase adding 5 aminolevulinate and cyclizing porphobilinogen forming, encoded by fig|1156417.3.peg.1813.
- H2O + 4 Porphobilinogen -> 4 NH3 + Hydroxymethylbilane in the cytosol_0. porphobilinogen 4 2 carboxyethyl 3 carboxymethylpyrrol 2 ylmethyltransferase hydrolysing, encoded by fig|1156417.3.peg.1811.
- Hydroxymethylbilane <-> H2O + UroporphyrinogenIII in the cytosol_0. Hydroxymethylbilane hydro lyasecyclizing, encoded by fig|1156417.3.peg.1812.
- 4 H + UroporphyrinogenIII -> 4 CO2 + CoproporphyrinogenIII in the cytosol_0. Uroporphyrinogen III carboxy lyase, encoded by unknown gene.
- O2 + 2 H + CoproporphyrinogenIII <-> 2 H2O + 2 CO2 + ProtoporphyrinogenIX in the cytosol_0. Coproporphyrinogen oxygen oxidoreductasedecarboxylating, encoded by fig|1156417.3.peg.193.
- 3 O2 + 2 ProtoporphyrinogenIX -> 6 H2O + 2 Protoporphyrin in the cytosol_0. protoporphyrinogen IX oxygen oxidoreductase, encoded by unknown gene.
- Protoporphyrin + Fe2 -> Heme + 2 H in the cytosol_0. protoheme ferro lyase protoporphyrin forming, encoded by unknown gene.
- Caffeoyl CoA + Delphin <-> CoA + Delphinidin 3 glucoside 5 caffoyl glucoside in the cytosol_0. hydroxycinnamoyl CoA anthocyanidin 3 5 diglucoside 5 O glucoside 6 O hydroxycinnamoyltransferase, encoded by fig|1156417.3.peg.931.
- H2O + Benzamide -> NH3 + Benzoate in the cytosol_0. Acylamide aminohydrolase, encoded by fig|1156417.3.peg.1475.
- Tartrate -> H2O + Oxaloacetate in the cytosol_0. R tartrate hydro lyase oxaloacetate forming, encoded by (fig|1156417.3.peg.771) or (fig|1156417.3.peg.772).
- H + L Threonine phosphate -> CO2 + R 1 Aminopropan 2 yl phosphate in the cytosol_0. L threonine O 3 phosphate carboxy lyase, encoded by fig|1156417.3.peg.1471.
- <->. ATP ADP phosphatransferase, encoded by RefSeq_._1156417_._3_._AZTB01000086_._CDS_._5840_._6361_._rev or RefSeq_._1156417_._3_._AZTB01000019_._CDS_._18130_._18666_._rev.
- Sterol + Lecithin <-> 2 Lysolecithin + Steryl ester in the cytosol_0. Phosphatidylcholine sterol O acyltransferase, encoded by (fig|1156417.3.peg.79) or RefSeq.1156417.3.AZTB01000001.CDS.68301.69581.rev.
- 3 Lysolecithin <-> 2 Lysolecithin in the cytosol_0. Lysolecithin 2 3 acylmutase, encoded by (fig|1156417.3.peg.2185) or RefSeq.1156417.3.AZTB01000077.CDS.3808.5154.fwd.
- NAD + 5beta Cholestane 3alpha 7alpha 26 triol <-> NADH + H + 3alpha 7alpha Dihydroxy 5beta cholestan 26 al in the cytosol_0. R04805, encoded by (fig|1156417.3.peg.1184) or RefSeq.1156417.3.AZTB01000035.CDS.8556.9710.rev or (fig|1156417.3.peg.1484).
- 4 1 D Ribitylamino 5 aminouracil + 3 4 dihydroxy 2 butanone4 phosphate <-> 2 H2O + Phosphate + H + 6 7 Dimethyl 8 1 D ribityllumazine in the cytosol_0. 5 amino 6 D ribitylaminouracil butanedionetransferase, encoded by fig|1156417.3.peg.1773.
- Xylose <-> D Lyxulose in the cytosol_0. D xylose aldose ketose isomerase, encoded by RefSeq.1156417.3.AZTB01000016.CDS.15260.16606.fwd or (fig|1156417.3.peg.910).
- H2O + NAD + 3 Methylsalicylaldehyde <-> NADH + 2 H + 3 Methylsalicylate in the cytosol_0. R06914, encoded by (fig|1156417.3.peg.2248) or RefSeq.1156417.3.AZTB01000086.CDS.2378.3370.fwd.
- -> RNA transcription in the cytosol_0. RNA transcription, encoded by unknown gene and ((fig|1156417.3.peg.1554) or RefSeq.1156417.3.AZTB01000037.CDS.24115.25185.fwd) and (fig|1156417.3.peg.1636) and (fig|1156417.3.peg.233) and (fig|1156417.3.peg.589) and unknown genes and (fig|1156417.3.peg.232) and (fig|1156417.3.peg.1950) and unknown gene and ((fig|1156417.3.peg.484) or RefSeq.1156417.3.AZTB01000006.CDS.48052.48774.fwd) and (fig|1156417.3.peg.1951) and (fig|1156417.3.peg.803).
- Maleylpyruvate <-> 3 Fumarylpyruvate in the cytosol_0. 3 Maleylpyruvate cis trans isomerase, encoded by RefSeq_._1156417_._3_._AZTB01000007_._CDS_._3957_._4706_._rev.
- ATP + D Tagatose 6 phosphate <-> ADP + H + D Tagatose 1 6 biphosphate in the cytosol_0. ATP D tagatose 6 phosphate 1 phosphotransferase, encoded by (unknown gene and (fig|1156417.3.peg.973)) or (RefSeq.1156417.3.AZTB01000017.CDS.34305.35264.fwd or (fig|1156417.3.peg.960)) or ((fig|1156417.3.peg.653) or RefSeq.1156417.3.AZTB01000010.CDS.4433.5611.rev).
- H2O + 4 Guanidinobutanamide -> NH3 + 4 Guanidinobutanoate in the cytosol_0. 4 Guanidinobutanamide amidohydrolase, encoded by fig|1156417.3.peg.1475.
- H2O + D Glycero D manno heptose1 7 bisphosphate -> Phosphate + D Glycero D manno heptose1 phosphate in the cytosol_0. D glycero beta D manno heptose 1 7 bisphosphate 7 phosphohydrolase, encoded by fig|1156417.3.peg.1181.
- ATP + Lipoate <-> PPi + Lipoyl AMP in the cytosol_0. ATP lipoate adenylyltransferase, encoded by fig|1156417.3.peg.680.
- H2O + AMP -> Phosphate + Adenosine in the cytosol_0. Adenosine 5 monophosphate phosphohydrolase, encoded by fig|1156417.3.peg.1123.
- 2 H + Cobalt precorrin 8 <-> Cobyrinate in the cytosol_0. R05814, encoded by (fig|1156417.3.peg.663) or RefSeq.1156417.3.AZTB01000010.CDS.12832.14559.rev.
- H2O + Dihydrophloroglucinol <-> H + 3 Hydroxy 5 oxohexanoate in the cytosol_0. R07831, encoded by fig|1156417.3.peg.1806.
- H2O + 6 Oxo 2 hydroxy 7 4 chlorophenyl 3 8 8 trichloroocta 2E 4E 7E trienoate <-> H + 2 4 Chlorophenyl 3 3 dichloropropenoate + 2 Hydroxy 3 chloropenta 2 4 dienoate in the cytosol_0. R05363, encoded by fig|1156417.3.peg.1806.
- H2O + 5 Fluorodihydrouracil <-> H + 2 Fluoro 3 ureidopropionic acid in the cytosol_0. 5 6 dihydro 5 fluorouracil amidohydrolase, encoded by RefSeq_._1156417_._3_._AZTB01000009_._CDS_._4454_._5095_._fwd or RefSeq_._1156417_._3_._AZTB01000001_._CDS_._124315_._124935_._rev or RefSeq_._1156417_._3_._AZTB01000002_._CDS_._26806_._27540_._fwd.
- L Arginine + H -> CO2 + Agmatine in the cytosol_0. L arginine carboxy lyase agmatine forming, encoded by (fig|1156417.3.peg.2270) or RefSeq.1156417.3.AZTB01000090.CDS__SBML_DOT6SBML_DOT__1511.fwd.
- H2O + Agmatine -> Urea + Putrescine in the cytosol_0. Agmatine amidinohydrolase, encoded by RefSeq.1156417.3.AZTB01000048.CDS.8965.9822.rev or (fig|1156417.3.peg.1783).
- H2O + GTP -> Formate + H + 7 8 Dihydroneopterin 3 triphosphate in the cytosol_0. GTP 7 8 8 9 dihydrolase, encoded by fig|1156417.3.peg.1681.
- ATP + Protein tyrosine <-> ADP + Protein tyrosine phosphate in the cytosol_0. ATP protein L tyrosine O phosphotransferase, encoded by RefSeq_._1156417_._3_._AZTB01000078_._CDS_._3069_._4517_._rev or RefSeq_._1156417_._3_._AZTB01000045_._CDS_._759_._2147_._rev or RefSeq_._1156417_._3_._AZTB01000003_._CDS_._7531_._9327_._fwd or RefSeq_._1156417_._3_._AZTB01000042_._CDS_._695_._2392_._rev or RefSeq_._1156417_._3_._AZTB01000023_._CDS_._14359_._15393_._rev or RefSeq_._1156417_._3_._AZTB01000033_._CDS_._23196_._24629_._rev or RefSeq_._1156417_._3_._AZTB01000061_._CDS_._1634_._3397_._fwd or RefSeq_._1156417_._3_._AZTB01000014_._CDS_._2267_._3430_._rev or RefSeq_._1156417_._3_._AZTB01000005_._CDS_._41863_._42414_._rev or RefSeq_._1156417_._3_._AZTB01000036_._CDS_._932_._2284_._rev or RefSeq_._1156417_._3_._AZTB01000026_._CDS_._8362_._9786_._fwd.
- H2O + Linoleoyl CoA <-> CoA + 2 H + Linoleate in the cytosol_0. Linoleoyl CoA hydrolase, encoded by RefSeq_._1156417_._3_._AZTB01000045_._CDS_._10057_._10494_._rev.
- alpha D Hexose 1 phosphate <-> alpha D Hexose 6 phosphate in the cytosol_0. alpha D Hexose 1 phosphate 1 6 phosphomutase, encoded by (fig|1156417.3.peg.1988) or RefSeq.1156417.3.AZTB01000060.CDS.10960.11607.rev.
- H2O + NAD + Aminoacetaldehyde -> NADH + Glycine + 2 H in the cytosol_0. aldehyde dehydrogenase aminoacetaldehyde NAD, encoded by (fig|1156417.3.peg.1152) or RefSeq.1156417.3.AZTB01000023.CDS.16065.17435.rev.
- H2O + NAD + 1 Hydroxy 2 naphthaldehyde <-> NADH + 2 H + 1 Hydroxy 2 naphthoate in the cytosol_0. R05649, encoded by (fig|1156417.3.peg.2248) or RefSeq.1156417.3.AZTB01000086.CDS.2378.3370.fwd.
- 2 Oxo 6 aminocaproate -> H2O + H + delta1 Piperideine 2 carboxylate in the cytosol_0. R04175, encoded by unknown gene.
- H2O + CMP -> Phosphate + Cytidine in the cytosol_0. Cytidine 5 monophosphate phosphohydrolase, encoded by fig|1156417.3.peg.1123.
- GTP + Cytidine <-> GDP + CMP + H in the cytosol_0. GTP cytidine 5 phosphotransferase, encoded by (fig|1156417.3.peg.83) or (RefSeq.1156417.3.AZTB01000001.CDS.73090.73719.rev or (fig|1156417.3.peg.1349)).
- ATP + Cytidine <-> ADP + CMP + H in the cytosol_0. ATP cytidine 5 phosphotransferase, encoded by (fig|1156417.3.peg.83) or (RefSeq.1156417.3.AZTB01000001.CDS.73090.73719.rev or (fig|1156417.3.peg.1349)).
- UTP + Cytidine <-> UDP + CMP + H in the cytosol_0. UTP cytidine 5 phosphotransferase, encoded by (fig|1156417.3.peg.83) or (RefSeq.1156417.3.AZTB01000001.CDS.73090.73719.rev or (fig|1156417.3.peg.1349)).
- H2O + H + Cytidine -> NH3 + Uridine in the cytosol_0. Cytidine aminohydrolase, encoded by (RefSeq.1156417.3.AZTB01000037.CDS.13029.13439.fwd or (fig|1156417.3.peg.1543) or RefSeq.1156417.3.AZTB01000054.CDS.3998.4450.rev) or ((fig|1156417.3.peg.44) or RefSeq.1156417.3.AZTB01000024.CDS.31755.32372.rev).
- H2O + Ala Leu -> L Alanine + L Leucine in the cytosol_0. RXN0 6979c, encoded by ((fig|1156417.3.peg.582) or RefSeq.1156417.3.AZTB01000008.CDS.11542.12288.fwd) or (fig|1156417.3.peg.60).
- H2O + O2 + 1 Methylxanthine <-> H2O2 + 1 Methyluric acid in the cytosol_0. 1 methylxanthine oxygen oxidoreductase, encoded by RefSeq_._1156417_._3_._AZTB01000023_._CDS_._20311_._22449_._rev.
- L Lysine <-> L beta Lysine in the cytosol_0. L Lysine 2 3 aminomutase, encoded by RefSeq.1156417.3.AZTB01000002.CDS.23237.24490.fwd or (fig|1156417.3.peg.1574) or RefSeq.1156417.3.AZTB01000038.CDS.17409.18677.fwd.
- L beta Lysine <-> 3S 5S 3 5 Diaminocaproate in the cytosol_0. 3S 3 6 Diaminohexanoate 5 6 aminomutase, encoded by (fig|1156417.3.peg.1578) or (fig|1156417.3.peg.1577).
- NAD + trans 3 Chloro 2 propene 1 ol <-> NADH + H + 3 Chloroallyl aldehyde in the cytosol_0. trans 3 Chloro 2 propene 1 ol NAD oxidoreductase, encoded by (fig|1156417.3.peg.1184) or RefSeq.1156417.3.AZTB01000035.CDS.8556.9710.rev or (fig|1156417.3.peg.1484).
- NAD + Secondary alcohol <-> NADH + H + Ketone in the cytosol_0. Secondary, encoded by (fig|1156417.3.peg.1184) or RefSeq.1156417.3.AZTB01000035.CDS.8556.9710.rev or (fig|1156417.3.peg.1484).
- ATP + CoA + fa12 -> PPi + AMP + fa12coa in the cytosol_0. FACOAL170anteiso, encoded by fig|1156417.3.peg.2078.
- NAD + cis 3 Chloro 2 propene 1 ol <-> NADH + H + cis 3 Chloroallyl aldehyde in the cytosol_0. cis 3 chloro 2 propene 1 ol NAD oxidoreductase, encoded by (fig|1156417.3.peg.1184) or RefSeq.1156417.3.AZTB01000035.CDS.8556.9710.rev or (fig|1156417.3.peg.1484).
- H2O + 2 Hydroxy 6 oxonona 2 4 diene 1 9 dioate -> Succinate + H + Oxopent 4 enoate in the cytosol_0. 2 Hydroxy 6 oxonona 2 4 diene 1 9 dioate succinylhydrolase, encoded by fig|1156417.3.peg.1806.
- H2O + NAD + NH3 <-> NADH + 2 H + Hydroxylamine in the cytosol_0. ammonia NAD oxidoreductase, encoded by (fig|1156417.3.peg.1246) or RefSeq.1156417.3.AZTB01000026.CDS.9821.11467.rev.
- -> Protein biosynthesis in the cytosol_0. Protein biosynthesis, encoded by (fig|1156417.3.peg.2370) and (fig|1156417.3.peg.576) and (fig|1156417.3.peg.577) and (fig|1156417.3.peg.572) and (fig|1156417.3.peg.562) and (fig|1156417.3.peg.1687) and ((fig|1156417.3.peg.2107) or RefSeq.1156417.3.AZTB01000069.CDS.5937.7334.fwd) and (fig|1156417.3.peg.574) and (fig|1156417.3.peg.564) and (fig|1156417.3.peg.563) and (fig|1156417.3.peg.645) and ((fig|1156417.3.peg.269) or RefSeq.1156417.3.AZTB01000003.CDS.40531.41922.fwd) and (RefSeq.1156417.3.AZTB01000050.CDS.6646.8556.fwd or (fig|1156417.3.peg.1824)) and (RefSeq.1156417.3.AZTB01000034.CDS.3843.4844.rev or (fig|1156417.3.peg.1458)) and (fig|1156417.3.peg.1320) and (fig|1156417.3.peg.1527) and (fig|1156417.3.peg.1947) and (fig|1156417.3.peg.568) and (fig|1156417.3.peg.1513) and (fig|1156417.3.peg.789) and (fig|1156417.3.peg.202) and (fig|1156417.3.peg.587) and (fig|1156417.3.peg.1321) and (fig|1156417.3.peg.1286) and ((fig|1156417.3.peg.2175) or RefSeq.1156417.3.AZTB01000076.CDS.4111.5337.fwd) and (fig|1156417.3.peg.1024) and (fig|1156417.3.peg.579) and ((fig|1156417.3.peg.450) or RefSeq.1156417.3.AZTB01000006.CDS.17849.18778.fwd) and (RefSeq.1156417.3.AZTB01000001.CDS.119203.120990.rev or (fig|1156417.3.peg.131)) and (fig|1156417.3.peg.595) and (fig|1156417.3.peg.565) and (fig|1156417.3.peg.1635) and (fig|1156417.3.peg.596) and (fig|1156417.3.peg.1953) and (fig|1156417.3.peg.463) and (fig|1156417.3.peg.1327) and (fig|1156417.3.peg.1326) and (fig|1156417.3.peg.475) and (RefSeq.1156417.3.AZTB01000011.CDS.409.1683.fwd or (fig|1156417.3.peg.686)) and (fig|1156417.3.peg.586) and (fig|1156417.3.peg.561) and RefSeq.1156417.3.AZTB01000069.CDS.24.1748.fwd and (fig|1156417.3.peg.1548) and (fig|1156417.3.peg.1689) and (fig|1156417.3.peg.569) and (fig|1156417.3.peg.570) and (fig|1156417.3.peg.2216) and (fig|1156417.3.peg.1948) and (fig|1156417.3.peg.752) and (fig|1156417.3.peg.566) and (fig|1156417.3.peg.571) and (fig|1156417.3.peg.575) and (fig|1156417.3.peg.1285) and (fig|1156417.3.peg.578) and (RefSeq.1156417.3.AZTB01000001.CDS.120990.122258.rev or (fig|1156417.3.peg.132)) and (RefSeq.1156417.3.AZTB01000001.CDS.84589.87225.rev or (fig|1156417.3.peg.96)) and (RefSeq.1156417.3.AZTB01000069.CDS.3370.4851.fwd or (fig|1156417.3.peg.2105)) and (RefSeq.1156417.3.AZTB01000052.CDS.12927.15575.rev or (fig|1156417.3.peg.1863)) and (fig|1156417.3.peg.1287) and (fig|1156417.3.peg.1954) and (fig|1156417.3.peg.573) and (fig|1156417.3.peg.811) and (fig|1156417.3.peg.560) and (fig|1156417.3.peg.567) and (fig|1156417.3.peg.186) and (fig|1156417.3.peg.1549) and (fig|1156417.3.peg.588) and (fig|1156417.3.peg.2209) and (fig|1156417.3.peg.1952) and (RefSeq.1156417.3.AZTB01000087.CDS.4636.6336.rev or (fig|1156417.3.peg.1569) or (fig|1156417.3.peg.2257)) and (fig|1156417.3.peg.559) and (fig|1156417.3.peg.886) and (fig|1156417.3.peg.585) and (fig|1156417.3.peg.1958) and (fig|1156417.3.peg.890) and (fig|1156417.3.peg.590) and (fig|1156417.3.peg.1525).
- H2O + NAD + cis 2 Methyl 5 isopropylhexa 2 5 dienal <-> NADH + 2 H + cis 2 Methyl 5 isopropylhexa 2 5 dienoic acid in the cytosol_0. cis 2 Methyl 5 isopropylhexa 2 5 dienal dehydrogenase, encoded by (fig|1156417.3.peg.2248) or RefSeq.1156417.3.AZTB01000086.CDS.2378.3370.fwd.
- NAD + 4 Hydroxy 5 phenyltetrahydro 1 3 oxazin 2 one <-> NADH + H + 5 Phenyl 1 3 oxazinane 2 4 dione in the cytosol_0. 4 hydroxy 5 phenyltetrahydro 1 3 oxazin 2 one NAD oxidoreductase, encoded by (fig|1156417.3.peg.1184) or RefSeq.1156417.3.AZTB01000035.CDS.8556.9710.rev or (fig|1156417.3.peg.1484).
- ACTN <-> S Acetoin in the cytosol_0. Acetoin racemase, encoded by (fig|1156417.3.peg.458) or RefSeq.1156417.3.AZTB01000006.CDS.26423.27085.fwd.
- ATP + L Fucose <-> ADP + H + L Fucose 1 phosphate in the cytosol_0. ATP 6 deoxy L galactose 1 phosphotransferase, encoded by fig|1156417.3.peg.973.
- H2O + NAD + Imidazole acetaldehyde -> NADH + 2 H + 4 Imidazoleacetate in the cytosol_0. Imidazole acetaldehyde NAD oxidoreductase, encoded by (fig|1156417.3.peg.1152) or RefSeq.1156417.3.AZTB01000023.CDS.16065.17435.rev.
- NADH + H + Aldophosphamide <-> NAD + Alcophosphamide in the cytosol_0. alcophosphamide NAD oxidoreductase, encoded by (fig|1156417.3.peg.1184) or RefSeq.1156417.3.AZTB01000035.CDS.8556.9710.rev or (fig|1156417.3.peg.1484).
- ATP + 1 2 Diisohexadecanoyl sn glycerol <-> ADP + 1 2 diisohexadecanoyl sn glycerol 3 phosphate in the cytosol_0. isohexadecanoyl Diacylglycerol kinase, encoded by (fig|1156417.3.peg.1540) or RefSeq.1156417.3.AZTB01000014.CDS.17924.18811.rev or RefSeq.1156417.3.AZTB01000037.CDS.10553.11251.fwd.
- H2O + 2 ATP + CO2 + NH3 <-> 2 ADP + Phosphate + 3 H + Carbamoylphosphate in the cytosol_0. Carbon dioxide ammonia ligase ADP forming carbamate phosphorylating, encoded by fig|1156417.3.peg.630.
- Carbamoylphosphate + N Acetylornithine -> Phosphate + H + N Acetyl L citrulline in the cytosol_0. carbamoyl phosphate N2 acetyl L ornithine carbamoyltransferase, encoded by RefSeq_._1156417_._3_._AZTB01000084_._CDS_._4866_._5807_._fwd or RefSeq_._1156417_._3_._AZTB01000022_._CDS_._994_._1815_._rev or RefSeq_._1156417_._3_._AZTB01000022_._CDS__SBML_DOT/SBML_DOT__994_._rev.
- ATP + CO2 + NH3 <-> ADP + 2 H + Carbamoylphosphate in the cytosol_0. ATP carbamate phosphotransferase, encoded by RefSeq.1156417.3.AZTB01000003.CDS.54279.55220.fwd or (fig|1156417.3.peg.281).
- NAD + 2 Naphthylmethanol <-> NADH + H + 2 Naphthaldehyde in the cytosol_0. 2 naphthylmethanol NAD oxidoreductase, encoded by (fig|1156417.3.peg.1184) or RefSeq.1156417.3.AZTB01000035.CDS.8556.9710.rev or (fig|1156417.3.peg.1484).